# Metabolic pathways - Magnetospirillum sp. XM-1 (part 5 of 7)
KEGG pathway magx01100
Organism: Magnetospirillum sp. XM-1 (Prokaryotes > Bacteria > Alphaproteobacteria > Magnetospirillum)
The steps and any description are KEGG's general ones. This genome's genes are matched to them by orthology.

## Guanine ribonucleotide degradation, GMP => Urate (module M00959, partly present)
(2) Guanosine <=> Guanine. Guanosine + Orthophosphate <=> Guanine + alpha-D-Ribose 1-phosphate (R02147, EC 2.4.2.1). Catalysed by purine-nucleoside/S-methyl-5'-thioadenosine phosphorylase / adenosine deaminase: XM1_0227.
(3) Guanine <=> Xanthine. Reaction R01676. No gene is listed for this step.
(4) Xanthine <=> Urate. Reaction R02103 (xdhA), as in step 7 of module M00958.

## Thiamine salvage pathway, HMP/HET => TMP (module M00899, partly present)
(1) 5-(2-Hydroxyethyl)-4-methylthiazole <=> 4-Methyl-5-(2-phosphooxyethyl)thiazole. Reaction R04448. No gene is listed for this step.
(2) New starting compound: 4-Amino-5-hydroxymethyl-2-methylpyrimidine <=> 4-Amino-2-methyl-5-(phosphooxymethyl)pyrimidine. ATP + 4-Amino-5-hydroxymethyl-2-methylpyrimidine <=> ADP + 4-Amino-2-methyl-5-(phosphooxymethyl)pyrimidine (R03471, EC 2.7.1.49). Catalysed by hydroxymethylpyrimidine/phosphomethylpyrimidine kinase: thiD.
(3) 4-Amino-2-methyl-5-(phosphooxymethyl)pyrimidine <=> 4-Amino-5-hydroxymethyl-2-methylpyrimidine diphosphate. Reaction R04509 (thiD), as in step 7 of module M00127.
(4) 4-Amino-5-hydroxymethyl-2-methylpyrimidine diphosphate + 4-Methyl-5-(2-phosphooxyethyl)thiazole <=> Thiamin monophosphate. 4-Amino-5-hydroxymethyl-2-methylpyrimidine diphosphate + 4-Methyl-5-(2-phosphooxyethyl)thiazole <=> Diphosphate + Thiamin monophosphate (R03223, EC 2.5.1.3). Catalysed by thiamine-phosphate pyrophosphorylase: XM1_0872, thiE.

## UDP-ManNAc3NAcA biosynthesis, UDP-GlcNAc => UDP-ManNAc3NAcA (module M01035, partly present)
(1) UDP-N-acetyl-alpha-D-glucosamine <=> UDP-N-acetyl-2-amino-2-deoxy-D-glucuronate. UDP-N-acetyl-alpha-D-glucosamine + 2 NAD+ + H2O <=> UDP-N-acetyl-2-amino-2-deoxy-D-glucuronate + 2 NADH + 2 H+ (R00421, EC 1.1.1.136). Catalysed by UDP-N-acetyl-D-glucosamine/UDP-N-acetyl-D-galactosamine dehydrogenase: capL (XM1_1038).
(2) UDP-N-acetyl-2-amino-2-deoxy-D-glucuronate <=> UDP-2-acetamido-2-deoxy-alpha-D-ribo-hex-3-uluronate. UDP-N-acetyl-2-amino-2-deoxy-D-glucuronate + NAD+ <=> UDP-2-acetamido-2-deoxy-alpha-D-ribo-hex-3-uluronate + NADH + H+ (R10140, EC 1.1.1.335). Catalysed by UDP-N-acetyl-2-amino-2-deoxyglucuronate dehydrogenase: XM1_0970.
(3) UDP-2-acetamido-2-deoxy-alpha-D-ribo-hex-3-uluronate <=> UDP-2-acetamido-3-amino-2,3-dideoxy-alpha-D-glucuronate. UDP-2-acetamido-2-deoxy-alpha-D-ribo-hex-3-uluronate + L-Glutamate <=> UDP-2-acetamido-3-amino-2,3-dideoxy-alpha-D-glucuronate + 2-Oxoglutarate (R10141, EC 2.6.1.98). Catalysed by UDP-2-acetamido-2-deoxy-ribo-hexuluronate aminotransferase: XM1_0947.
(4) UDP-2-acetamido-3-amino-2,3-dideoxy-alpha-D-glucuronate <=> UDP-2,3-diacetamido-2,3-dideoxy-alpha-D-glucuronate. Reaction R10100. No gene is listed for this step.
(5) UDP-2,3-diacetamido-2,3-dideoxy-alpha-D-glucuronate <=> UDP-2,3-diacetamido-2,3-dideoxy-alpha-D-mannuronate. Reaction R09600. No gene is listed for this step.

## UDP-MurNAc biosynthesis, anhMurNAc => UDP-MurNAc (module M00996, partly present)
(1) 1,6-Anhydro-N-acetyl-beta-muramate <=> N-Acetylmuramic acid 6-phosphate. ATP + 1,6-Anhydro-N-acetyl-beta-muramate + H2O <=> ADP + N-Acetylmuramic acid 6-phosphate (R12755, EC 2.7.1.170). Catalysed by anhydro-N-acetylmuramic acid kinase: anmK (XM1_2203).
(2) N-Acetylmuramic acid 6-phosphate <=> N-Acetylmuramate. Reaction R11785. No gene is listed for this step.
(3) N-Acetylmuramate <=> N-Acetylmuramic acid alpha-1-phosphate. N-Acetylmuramate + ATP <=> N-Acetylmuramic acid alpha-1-phosphate + ADP (R11024, EC 2.7.1.221). Catalysed by N-acetylmuramate 1-kinase: XM1_0372.
(4) N-Acetylmuramic acid alpha-1-phosphate <=> UDP-N-acetylmuramate. N-Acetylmuramic acid alpha-1-phosphate + UTP <=> UDP-N-acetylmuramate + Diphosphate (R11025, EC 2.7.7.99). Catalysed by N-acetyl-alpha-D-muramate 1-phosphate uridylyltransferase: XM1_0373.

## C10-C20 isoprenoid biosynthesis, bacteria (module M00364, partly present)
(1) Dimethylallyl diphosphate + Isopentenyl diphosphate <=> Geranyl diphosphate. Dimethylallyl diphosphate + Isopentenyl diphosphate <=> Diphosphate + Geranyl diphosphate (R01658, EC 2.5.1.1). Catalysed by farnesyl diphosphate synthase: ispA (XM1_2757).
(2) Geranyl diphosphate + Isopentenyl diphosphate <=> trans,trans-Farnesyl diphosphate. Geranyl diphosphate + Isopentenyl diphosphate <=> Diphosphate + trans,trans-Farnesyl diphosphate (R02003, EC 2.5.1.10). Catalysed by farnesyl diphosphate synthase: ispA.
(3) trans,trans-Farnesyl diphosphate + Isopentenyl diphosphate <=> Geranylgeranyl diphosphate. Reaction R02061. No gene is listed for this step.

## Tyrosine biosynthesis, chorismate => arogenate => tyrosine (module M00040, partly present)
(1) Chorismate <=> Prephenate (R01715, EC 5.4.99.5). Catalysed by chorismate mutase / prephenate dehydratase: XM1_1377.
(2) Prephenate <=> L-Arogenate. Reaction R01731. No gene is listed for this step.
(3) L-Arogenate <=> L-Tyrosine. L-Arogenate + NAD+ <=> L-Tyrosine + CO2 + NADH + H+ (R00732, EC 1.3.1.43). Catalysed by cyclohexadieny/prephenate dehydrogenase: tyrC (XM1_1375).

## Glycogen degradation, glycogen => glucose-6P (module M00855, partly present)
(1) Starch <=> D-Glucose 1-phosphate. Starch + Orthophosphate <=> Amylose + D-Glucose 1-phosphate (R02111, EC 2.4.1.1). Catalysed by glycogen phosphorylase: glgP (XM1_2169); 4-alpha-glucanotransferase: XM1_2167.
(2) D-Glucose 1-phosphate <=> D-Glucose 6-phosphate (R08639, EC 5.4.2.2). Catalysed by phosphoglucomutase: pgm (XM1_0248).

## Dimethylsulfoniopropionate (DMSP) degradation, demethylation pathway, DMSP => methanethiol (module M00990, partly present)
(1) S,S-Dimethyl-beta-propiothetin <=> 3-(Methylthio)propanoate. Reaction R10333. No gene is listed for this step.
(2) 3-(Methylthio)propanoate <=> 3-(Methylthio)propanoyl-CoA. ATP + 3-(Methylthio)propanoate + CoA <=> AMP + Diphosphate + 3-(Methylthio)propanoyl-CoA (R10820, EC 6.2.1.44). Catalysed by 3-(methylthio)propionyl---CoA ligase: XM1_3238, XM1_3444.
(3) 3-(Methylthio)propanoyl-CoA <=> 3-(Methylthio)acryloyl-CoA. 3-(Methylthio)propanoyl-CoA + Acceptor <=> 3-(Methylthio)acryloyl-CoA + Reduced acceptor (R11130, EC 1.3.99.41). Catalysed by 3-(methylsulfanyl)propanoyl-CoA dehydrogenase: XM1_3447.
(4) 3-(Methylthio)acryloyl-CoA <=> Methanethiol + Acetaldehyde. Reaction R10936. No gene is listed for this step.

## UDP-QuiNAc biosynthesis, UDP-GlcNAc => UDP-QuiNAc (module M01009, partly present)
(1) UDP-N-acetyl-alpha-D-glucosamine <=> UDP-2-acetamido-4-dehydro-2,6-dideoxyglucose. Reaction R10266. No gene is listed for this step.
(2) UDP-2-acetamido-4-dehydro-2,6-dideoxyglucose <=> UDP-2-acetamido-2,6-dideoxy-alpha-D-glucose. UDP-2-acetamido-4-dehydro-2,6-dideoxyglucose + NADPH + H+ <=> UDP-2-acetamido-2,6-dideoxy-alpha-D-glucose + NADP+ (R12556, EC 1.1.1.426). Catalysed by UDP-N-acetyl-alpha-D-quinovosamine dehydrogenase: galE (XM1_0887). Alternatively: UDP-2-acetamido-4-dehydro-2,6-dideoxyglucose + NADH + H+ <=> UDP-2-acetamido-2,6-dideoxy-alpha-D-glucose + NAD+ (R12760, EC 1.1.1.426). Catalysed by UDP-N-acetyl-alpha-D-quinovosamine dehydrogenase: galE.

## CMP-Leg5Ac7Ac biosynthesis, UDP-BacNAc4NAc => CMP-Leg5Ac7Ac (module M01011, partly present)
(1) UDP-N,N'-diacetylbacillosamine <=> 2,4-Diacetamido-2,4,6-trideoxy-D-mannopyranose. Reaction R10187. No gene is listed for this step.
(2) 2,4-Diacetamido-2,4,6-trideoxy-D-mannopyranose <=> N,N'-Diacetyllegionaminate. 2,4-Diacetamido-2,4,6-trideoxy-D-mannopyranose + Phosphoenolpyruvate + H2O <=> N,N'-Diacetyllegionaminate + Orthophosphate (R10304, EC 2.5.1.101). Catalysed by N,N'-diacetyllegionaminate synthase: XM1_0956.
(3) N,N'-Diacetyllegionaminate <=> CMP-N,N'-diacetyllegionaminate. CTP + N,N'-Diacetyllegionaminate <=> CMP-N,N'-diacetyllegionaminate + Diphosphate (R10182, EC 2.7.7.82). Catalysed by CMP-N,N'-diacetyllegionaminic acid synthase: XM1_0964.

## Further reactions
  (25R)-3alpha,7alpha,12alpha-Trihydroxy-5beta-cholestan-26-oyl-CoA <=> (25S)-3alpha,7alpha,12alpha-Trihydroxy-5beta-cholestan-26-oyl-CoA (R08734, EC 5.1.99.4). Catalysed by alpha-methylacyl-CoA racemase: Amacr (XM1_4686).
  (25R)-3alpha,7alpha-Dihydroxy-5beta-cholestanoyl-CoA <=> (25S)-3alpha,7alpha-Dihydroxy-5beta-cholestanoyl-CoA (R08739, EC 5.1.99.4). Catalysed by alpha-methylacyl-CoA racemase: Amacr.
  3-Oxo-OPC8-CoA <=> OPC6-CoA. OPC6-CoA + Acetyl-CoA <=> CoA + 3-Oxo-OPC8-CoA (R07891, EC 2.3.1.16). Catalysed by acetyl-CoA acyltransferase: XM1_3884.
  3-Oxo-OPC6-CoA <=> OPC4-CoA. OPC4-CoA + Acetyl-CoA <=> CoA + 3-Oxo-OPC6-CoA (R07895, EC 2.3.1.16). Catalysed by acetyl-CoA acyltransferase: XM1_3884.
  3-Oxo-OPC4-CoA <=> (+)-7-Isojasmonic acid CoA. (+)-7-Isojasmonic acid CoA + Acetyl-CoA <=> CoA + 3-Oxo-OPC4-CoA (R07899, EC 2.3.1.16). Catalysed by acetyl-CoA acyltransferase: XM1_3884.
  Pyruvate <=> Oxaloacetate. ATP + Pyruvate + HCO3- <=> ADP + Orthophosphate + Oxaloacetate (R00344, EC 6.4.1.1). Catalysed by pyruvate carboxylase: pycA (XM1_1128).
  2-Oxoglutarate + Acetyl-CoA <=> (R)-2-Hydroxybutane-1,2,4-tricarboxylate. Acetyl-CoA + H2O + 2-Oxoglutarate <=> (R)-2-Hydroxybutane-1,2,4-tricarboxylate + CoA (R00271, EC 2.3.3.14). Catalysed by homocitrate synthase NifV: nifV (XM1_3948).
  2-Oxoglutarate <=> L-Glutamate. L-Glutamate + NADP+ + H2O <=> 2-Oxoglutarate + Ammonia + NADPH + H+ (R00248, EC 1.4.1.13, 1.4.1.4). Catalysed by glutamate dehydrogenase (NADP+): gdhA (XM1_2542); glutamate synthase (NADPH) large chain: gltB (XM1_1288); glutamate synthase (NADPH) small chain: gltD (XM1_1289), gltB (XM1_3322).
  5'-Methylthioadenosine <=> 5-Methylthio-D-ribose. 5'-Methylthioadenosine + H2O <=> Adenine + 5-Methylthio-D-ribose (R01401, EC 3.2.2.9). Catalysed by adenosylhomocysteine nucleosidase: XM1_1991.
  5'-Methylthioadenosine <=> S-Methyl-5-thio-D-ribose 1-phosphate. 5'-Methylthioadenosine + Orthophosphate <=> Adenine + S-Methyl-5-thio-D-ribose 1-phosphate (R01402, EC 2.4.2.28). Catalysed by 5'-methylthioadenosine phosphorylase: mtnP (XM1_0339); purine-nucleoside/S-methyl-5'-thioadenosine phosphorylase / adenosine deaminase: XM1_0227.
  S-Methyl-5-thio-D-ribose 1-phosphate <=> S-Methyl-5-thio-D-ribulose 1-phosphate (R04420, EC 5.3.1.23). Catalysed by methylthioribose-1-phosphate isomerase: mtnA (XM1_0340).
  Geranylgeranyl diphosphate <=> Prephytoene diphosphate. 2 Geranylgeranyl diphosphate <=> Diphosphate + Prephytoene diphosphate (R02065, EC 2.5.1.32). Catalysed by 15-cis-phytoene synthase: XM1_3268.
  Prephytoene diphosphate <=> 15-cis-Phytoene. Prephytoene diphosphate <=> Diphosphate + 15-cis-Phytoene (R04218, EC 2.5.1.32). Catalysed by 15-cis-phytoene synthase: XM1_3268.
  trans-Anhydromevalonate 5-phosphate <=> Isopentenyl phosphate. trans-Anhydromevalonate 5-phosphate <=> Isopentenyl phosphate + CO2 (R12895, EC 4.1.1.126). Catalysed by flavin prenyltransferase: ubiX.
  5-Oxopentanoate <=> Glutarate. 5-Oxopentanoate + NAD+ + H2O <=> Glutarate + NADH + H+ (R02401, EC 1.2.1.20). Catalysed by succinate-semialdehyde dehydrogenase / glutarate-semialdehyde dehydrogenase: gabD.
  Glutarate <=> Glutaryl-CoA. Glutarate + Succinyl-CoA <=> Glutaryl-CoA + Succinate (R13035, EC 2.8.3.-). Catalysed by glutaryl-CoA transferase: Sugct (XM1_3420), XM1_3911.
  Glutaryl-CoA <=> Crotonoyl-CoA. Glutaryl-CoA + Electron-transferring flavoprotein <=> Crotonoyl-CoA + Reduced electron-transferring flavoprotein + CO2 (R02488, EC 1.3.8.6). Catalysed by glutaryl-CoA dehydrogenase: gcdH (XM1_4141).
  L-2-Aminoadipate 6-semialdehyde <=> L-2-Aminoadipate (R13037). Catalysed by L-aminoadipate-semialdehyde dehydrogenase: XM1_3316.
  alpha-D-Glucose 6-phosphate <=> beta-D-Glucose 6-phosphate (R02739, EC 5.3.1.9). Catalysed by glucose-6-phosphate isomerase: pgi.
  D-Ribulose 1,5-bisphosphate <=> 2-Phosphoglycolate + 3-Phospho-D-glycerate. D-Ribulose 1,5-bisphosphate + Oxygen <=> 3-Phospho-D-glycerate + 2-Phosphoglycolate (R03140, EC 4.1.1.39). Catalysed by ribulose-bisphosphate carboxylase large chain: cbbM.
  2-Phosphoglycolate <=> Glycolate. 2-Phosphoglycolate + H2O <=> Glycolate + Orthophosphate (R01334, EC 3.1.3.18). Catalysed by phosphoglycolate phosphatase: cbbZ (XM1_1905), XM1_2122, XM1_3154.
  Glyoxylate + L-Glutamate <=> 2-Oxoglutarate + Glycine. Glycine + 2-Oxoglutarate <=> Glyoxylate + L-Glutamate (R00372, EC 2.6.1.44). Catalysed by alanine-glyoxylate transaminase / serine-glyoxylate transaminase / serine-pyruvate transaminase: agxt, XM1_3161.
  Glyoxylate <=> Glycine. L-Alanine + Glyoxylate <=> Pyruvate + Glycine (R00369, EC 2.6.1.44). Catalysed by alanine-glyoxylate transaminase / serine-glyoxylate transaminase / serine-pyruvate transaminase: agxt, XM1_3161.
  1,4-Dihydroxy-2-naphthoate + all-trans-Polyprenyl diphosphate <=> Demethylmenaquinol. all-trans-Polyprenyl diphosphate + 1,4-Dihydroxy-2-naphthoate <=> Demethylmenaquinol + Diphosphate + CO2 (R10757, EC 2.5.1.74). Catalysed by 1,4-dihydroxy-2-naphthoate polyprenyltransferase: XM1_0694, XM1_2152.
  Demethylmenaquinol <=> Menaquinol. Demethylmenaquinol + S-Adenosyl-L-methionine <=> Menaquinol + S-Adenosyl-L-homocysteine (R09736, EC 2.1.1.163). Catalysed by demethylmenaquinone methyltransferase / 2-methoxy-6-polyprenyl-1,4-benzoquinol methylase: ubiE.
  3,4-Dihydroxy-L-phenylalanine <=> 4,5-seco-Dopa. 3,4-Dihydroxy-L-phenylalanine + Oxygen <=> 4,5-seco-Dopa (R08836, EC 1.13.11.-). Catalysed by 4,5-DOPA dioxygenase extradiol: XM1_1113.
  Coproporphyrin III <=> Fe-coproporphyrin III. Fe-coproporphyrin III + 2 H+ <=> Coproporphyrin III + Fe2+ (R11329, EC 4.99.1.9). Catalysed by protoporphyrin/coproporphyrin ferrochelatase: hemH.
  (Z)-But-2-ene-1,2,3-tricarboxylate <=> (2S,3R)-3-Hydroxybutane-1,2,3-tricarboxylate. (2S,3R)-3-Hydroxybutane-1,2,3-tricarboxylate <=> (Z)-But-2-ene-1,2,3-tricarboxylate + H2O (R04425, EC 4.2.1.99). Catalysed by aconitate hydratase 2 / 2-methylisocitrate dehydratase: acnB; aconitate hydratase A / 2-methylisocitrate dehydratase: acnA.
  Oxaloacetate <=> L-Aspartate. L-Aspartate + 2-Oxoglutarate <=> Oxaloacetate + L-Glutamate (R00355, EC 2.6.1.1). Catalysed by aspartate aminotransferase: aatA (XM1_0116).
  Glycine <=> 5-Aminolevulinate. Succinyl-CoA + Glycine <=> 5-Aminolevulinate + CoA + CO2 (R00830, EC 2.3.1.37). Catalysed by 5-aminolevulinate synthase: hemA (XM1_2247).
  N-Acetyl-L-citrulline <=> L-Citrulline. N-Acetyl-L-citrulline + H2O <=> Acetate + L-Citrulline (R09107, EC 3.5.1.16). Catalysed by acetylornithine deacetylase: XM1_3262.
  Anthraniloyl-CoA <=> 2-Methylquinolin-4-ol. Anthraniloyl-CoA + 2 Malonyl-CoA <=> 2-Methylquinolin-4-ol + 3 CO2 + 3 CoA (R12049, EC 2.3.1.-). Catalysed by acyl carrier protein: XM1_1030, acpP (XM1_2865).
  Indoleglycerol phosphate <=> Indole. Indoleglycerol phosphate <=> Indole + D-Glyceraldehyde 3-phosphate (R02340, EC 4.2.1.20). Catalysed by tryptophan synthase alpha chain: trpA; tryptophan synthase beta chain: trpB; tryptophan synthase beta chain: trpB.
  Nitrogen <=> Ammonia. 16 ATP + Nitrogen + 8 Reduced ferredoxin + 8 H+ + 16 H2O <=> 16 Orthophosphate + 16 ADP + 8 Oxidized ferredoxin + 2 Ammonia + Hydrogen (R05185, EC 1.18.6.1). Catalysed by nitrogenase molybdenum-iron protein alpha chain: nifD (XM1_3939); nitrogenase iron protein NifH: nifH (XM1_3938); nitrogenase molybdenum-iron protein beta chain: nifK (XM1_3940).
  Acetate <=> Acetyl-CoA. ATP + Acetate + CoA <=> AMP + Diphosphate + Acetyl-CoA (R00235, EC 6.2.1.1). Catalysed by acetyl-CoA synthetase: acs (XM1_0417), XM1_1543, acsA (XM1_2053).
  CO2 <=> CO. CO + H2O + 2 Oxidized ferredoxin <=> CO2 + 2 Reduced ferredoxin + 2 H+ (R07157, EC 1.2.7.4). Catalysed by anaerobic carbon-monoxide dehydrogenase iron sulfur subunit: XM1_2181.
  5,10-Methylenetetrahydrofolate <=> 5-Methyltetrahydrofolate. 5-Methyltetrahydrofolate + NAD+ <=> 5,10-Methylenetetrahydrofolate + NADH + H+ (R07168, EC 1.5.1.54). Catalysed by methylenetetrahydrofolate reductase (NADH): metF (XM1_0267).
  Phosphoenolpyruvate <=> 3-Phosphonopyruvate (R00661, EC 5.4.2.9). Catalysed by phosphoenolpyruvate phosphomutase: pepM (XM1_0907).
  L-Tryptophan <=> Tryptamine. L-Tryptophan <=> Tryptamine + CO2 (R00685, EC 4.1.1.105, 4.1.1.28). Catalysed by aromatic-L-amino-acid/L-tryptophan decarboxylase: XM1_3709.
  UDP-N-acetyl-alpha-D-glucosamine <=> UDP-2-acetamido-2,6-dideoxy-beta-L-arabino-hexos-4-ulose. UDP-N-acetyl-alpha-D-glucosamine <=> UDP-2-acetamido-2,6-dideoxy-beta-L-arabino-hexos-4-ulose + H2O (R09697, EC 4.2.1.115). Catalysed by UDP-N-acetylglucosamine 4,6-dehydratase: XM1_4680.
  2-trans,6-trans-Farnesal <=> Farnesoic acid. 2-trans,6-trans-Farnesal + NAD+ + H2O <=> Farnesoic acid + NADH + H+ (R08146, EC 1.2.1.3). Catalysed by aldehyde dehydrogenase (NAD+): XM1_1680, betB (XM1_3403).
  (S)-Malate <=> Glyoxylate. (S)-Malate + CoA <=> Acetyl-CoA + H2O + Glyoxylate (R00472, EC 2.3.3.9). Catalysed by malate synthase: glcB (XM1_3790).
  Nicotinate <=> 6-Hydroxynicotinate. Nicotinate + H2O + 2 Ferricytochrome <=> 6-Hydroxynicotinate + 2 Ferrocytochrome + 2 H+ (R09473, EC 1.17.2.1). Catalysed by nicotinate dehydrogenase subunit A: pucE (XM1_1926); nicotinate dehydrogenase subunit B: XM1_1925.
  Starch <=> Maltodextrin. Starch + n H2O <=> (n+1) Maltodextrin (R11261, EC 3.2.1.68). Catalysed by isoamylase: glgX (XM1_2166).
  S-Adenosyl-L-homocysteine <=> S-Ribosyl-L-homocysteine. S-Adenosyl-L-homocysteine + H2O <=> S-Ribosyl-L-homocysteine + Adenine (R00194, EC 3.2.2.9). Catalysed by adenosylhomocysteine nucleosidase: XM1_1991.
  7,8-Dihydroneopterin 3'-triphosphate <=> 6-Pyruvoyltetrahydropterin. 7,8-Dihydroneopterin 3'-triphosphate <=> 6-Pyruvoyltetrahydropterin + Triphosphate (R04286, EC 4.2.3.12). Catalysed by 6-pyruvoyltetrahydropterin/6-carboxytetrahydropterin synthase: XM1_1140.
  L-Tyrosine <=> Tyramine. L-Tyrosine <=> Tyramine + CO2 (R00736, EC 4.1.1.28). Catalysed by aromatic-L-amino-acid/L-tryptophan decarboxylase: XM1_3709.
  Ammonia <=> L-Glutamine. ATP + L-Glutamate + Ammonia <=> ADP + Orthophosphate + L-Glutamine (R00253, EC 6.3.1.2). Catalysed by glutamine synthetase: glnA (XM1_4706).
  UDP-2,4-bis(acetamido)-2,4,6-trideoxy-beta-L-altropyranose <=> 2,4-Bis(acetamido)-2,4,6-trideoxy-beta-L-altropyranose. UDP-2,4-bis(acetamido)-2,4,6-trideoxy-beta-L-altropyranose + H2O <=> 2,4-Bis(acetamido)-2,4,6-trideoxy-beta-L-altropyranose + UDP (R09834, EC 3.6.1.57). Catalysed by UDP-2,4-diacetamido-2,4,6-trideoxy-beta-L-altropyranose hydrolase: XM1_4681.
  (2R)-3-Sulfolactate <=> 3-Sulfopyruvate. (2R)-3-Sulfolactate + NAD+ <=> 3-Sulfopyruvate + NADH + H+ (R07136, EC 1.1.1.37). Catalysed by malate dehydrogenase: mdh.
  3-Sulfopyruvate <=> Sulfoacetaldehyde. 3-Sulfopyruvate <=> Sulfoacetaldehyde + CO2 (R05774, EC 4.1.1.79). Catalysed by sulfopyruvate decarboxylase subunit alpha: XM1_0950; sulfopyruvate decarboxylase subunit beta: XM1_0951.
  D-Glyceraldehyde <=> D-Glycerate. D-Glyceraldehyde + H2O + Oxidized ferredoxin <=> D-Glycerate + H+ + Reduced ferredoxin (R08571, EC 1.2.7.5). Catalysed by aldehyde:ferredoxin oxidoreductase: aor (XM1_2180).
  L-Tyrosine <=> 3-(4-Hydroxyphenyl)pyruvate. L-Tyrosine + 2-Oxoglutarate <=> 3-(4-Hydroxyphenyl)pyruvate + L-Glutamate (R00734, EC 2.6.1.1, 2.6.1.9). Catalysed by aspartate aminotransferase: aatA; histidinol-phosphate aminotransferase: hisC.
  Propanoyl-CoA <=> Propenoyl-CoA. Electron-transferring flavoprotein + Propanoyl-CoA <=> Reduced electron-transferring flavoprotein + Propenoyl-CoA (R04432, EC 1.3.8.1). Catalysed by butyryl-CoA dehydrogenase: mmgC.
  2-Hydroxy-5-carboxymethylmuconate semialdehyde <=> 5-Carboxymethyl-2-hydroxymuconate. 2-Hydroxy-5-carboxymethylmuconate semialdehyde + NAD+ + H2O <=> 5-Carboxymethyl-2-hydroxymuconate + NADH + H+ (R04418, EC 1.1.1.312). Catalysed by 2-hydroxy-4-carboxymuconate semialdehyde hemiacetal dehydrogenase: ligC (XM1_1092).
  2-Hydroxycyclohexane-1-carbonyl-CoA <=> 2-Oxocyclohexane-1-carbonyl-CoA. 2-Hydroxycyclohexane-1-carbonyl-CoA + NAD+ <=> 2-Oxocyclohexane-1-carbonyl-CoA + NADH + H+ (R05582, EC 1.1.1.-). Catalysed by 2-hydroxycyclohexanecarboxyl-CoA dehydrogenase: badH (XM1_3400).
  Acetoacetate <=> (R)-3-Hydroxybutanoate. (R)-3-Hydroxybutanoate + NAD+ <=> Acetoacetate + NADH + H+ (R01361, EC 1.1.1.30). Catalysed by 3-hydroxybutyrate dehydrogenase: XM1_3493.
  3-Aminopropanal <=> beta-Alanine. 3-Aminopropanal + NAD+ + H2O <=> beta-Alanine + NADH + H+ (R00904, EC 1.2.1.3). Catalysed by aldehyde dehydrogenase (NAD+): XM1_1680, betB.
  8-Amino-7-(carboxyamino)nonanoate <=> Dethiobiotin. 8-Amino-7-(carboxyamino)nonanoate + ATP <=> Dethiobiotin + ADP + Orthophosphate (R12934, EC 6.3.3.3). Catalysed by dethiobiotin synthetase: bioD.
  D-Glucose 1-phosphate <=> CDP-glucose. CTP + D-Glucose 1-phosphate <=> Diphosphate + CDP-glucose (R00956, EC 2.7.7.33). Catalysed by glucose-1-phosphate cytidylyltransferase: rfbF (XM1_0979).
  CDP-3,6-dideoxy-D-glucose <=> CDP-3,6-dideoxy-D-mannose (R04266, EC 5.1.3.10). Catalysed by CDP-paratose 2-epimerase: XM1_1573, XM1_1574.
  GDP-4-dehydro-6-deoxy-D-mannose <=> GDP-4-amino-4,6-dideoxy-alpha-D-mannose. GDP-4-amino-4,6-dideoxy-alpha-D-mannose + 2-Oxoglutarate <=> GDP-4-dehydro-6-deoxy-D-mannose + L-Glutamate (R10460, EC 2.6.1.102). Catalysed by perosamine synthetase: XM1_0954, XM1_1551.
  1D-myo-Inositol 3-phosphate <=> myo-Inositol. 1D-myo-Inositol 3-phosphate + H2O <=> myo-Inositol + Orthophosphate (R01187, EC 3.1.3.25). Catalysed by myo-inositol-1(or 4)-monophosphatase: suhB (XM1_1911).
  N4-Acetylaminobutanal <=> 4-Acetamidobutanoate. N4-Acetylaminobutanal + NAD+ + H2O <=> 4-Acetamidobutanoate + NADH + H+ (R05050, EC 1.2.1.3). Catalysed by aldehyde dehydrogenase (NAD+): XM1_1680, betB.
  5-Hydroxy-L-tryptophan <=> Serotonin. 5-Hydroxy-L-tryptophan <=> Serotonin + CO2 (R02701, EC 4.1.1.28). Catalysed by aromatic-L-amino-acid/L-tryptophan decarboxylase: XM1_3709.
  3,4-Dihydroxy-L-phenylalanine <=> Dopamine. 3,4-Dihydroxy-L-phenylalanine <=> Dopamine + CO2 (R02080, EC 4.1.1.28). Catalysed by aromatic-L-amino-acid/L-tryptophan decarboxylase: XM1_3709.
  UDP-alpha-D-galactose <=> UDP-glucose. UDP-glucose <=> UDP-alpha-D-galactose (R00291, EC 5.1.3.2). Catalysed by UDP-glucose 4-epimerase: XM1_0917, galE (XM1_0922), XM1_0960, XM1_0980, XM1_0991, XM1_1805.
  1-Acyl-sn-glycerol 3-phosphate <=> Phosphatidate. Phosphatidate + CoA <=> 1-Acyl-sn-glycerol 3-phosphate + Acyl-CoA (R02241, EC 2.3.1.51). Catalysed by 1-acyl-sn-glycerol-3-phosphate acyltransferase: XM1_0737.
  2,5-Dioxopentanoate <=> 2-Oxoglutarate. 2,5-Dioxopentanoate + NADP+ + H2O <=> 2-Oxoglutarate + NADPH + H+ (R00264, EC 1.2.1.3). Catalysed by aldehyde dehydrogenase (NAD+): XM1_1680, betB.
  UDP-N-acetyl-D-galactosamine <=> UDP-N-acetyl-D-galactosaminuronic acid. UDP-N-acetyl-D-galactosamine + 2 NAD+ + H2O <=> UDP-N-acetyl-D-galactosaminuronic acid + 2 NADH + 2 H+ (R06894, EC 1.1.1.-). Catalysed by UDP-N-acetyl-D-glucosamine/UDP-N-acetyl-D-galactosamine dehydrogenase: capL.
  Prephenate <=> Phenylpyruvate. Prephenate <=> Phenylpyruvate + H2O + CO2 (R01373, EC 4.2.1.51). Catalysed by prephenate dehydratase: pheA (XM1_0426); chorismate mutase / prephenate dehydratase: XM1_1377.
  Phenylpyruvate <=> L-Phenylalanine. L-Phenylalanine + 2-Oxoglutarate <=> Phenylpyruvate + L-Glutamate (R00694, EC 2.6.1.1, 2.6.1.9). Catalysed by aspartate aminotransferase: aatA; histidinol-phosphate aminotransferase: hisC.
  Prephenate <=> 3-(4-Hydroxyphenyl)pyruvate. Prephenate + NAD+ <=> 3-(4-Hydroxyphenyl)pyruvate + CO2 + NADH + H+ (R01728, EC 1.3.1.12). Catalysed by cyclohexadieny/prephenate dehydrogenase: tyrC.
  alpha-D-Glucose 6-phosphate <=> D-Glucose 1-phosphate. D-Glucose 1-phosphate <=> alpha-D-Glucose 6-phosphate (R00959, EC 5.4.2.2). Catalysed by phosphoglucomutase: pgm.
  Siroheme <=> 12,18-Didecarboxysiroheme. Siroheme <=> 12,18-Didecarboxysiroheme + 2 CO2 (R12000, EC 4.1.1.111). Catalysed by siroheme decarboxylase: nirD (XM1_2033), nirL (XM1_2034), nirG (XM1_2035), nirH (XM1_2036).
  L-Arogenate <=> L-Phenylalanine. L-Arogenate <=> L-Phenylalanine + H2O + CO2 (R00691, EC 4.2.1.51). Catalysed by prephenate dehydratase: pheA; chorismate mutase / prephenate dehydratase: XM1_1377.
  UDP-glucuronate <=> UDP-D-xylose. UDP-glucuronate <=> UDP-D-xylose + CO2 (R01384, EC 4.1.1.35). Catalysed by UDP-glucuronate decarboxylase: XM1_1033, XM1_1043.
  N-Acylsphingosine <=> Glucosylceramide. UDP-glucose + N-Acylsphingosine <=> UDP + Glucosylceramide (R01497, EC 2.4.1.80). Catalysed by ceramide glucosyltransferase: XM1_4360.
  UDP-N-acetyl-alpha-D-glucosamine <=> UDP-N-acetyl-D-mannosamine (R00420, EC 5.1.3.14). Catalysed by UDP-N-acetylglucosamine 2-epimerase (non-hydrolysing): XM1_0955, wecB (XM1_0998).
  Hexadecanoic acid <=> Palmitoyl-CoA. ATP + Hexadecanoic acid + CoA <=> AMP + Palmitoyl-CoA + Diphosphate (R01280, EC 6.2.1.3). Catalysed by long-chain-fatty-acid---CoA ligase: XM1_1686, XM1_3410, XM1_3679.
  Ubiquinone + NADH + H+ => Ubiquinol + NAD+. Ubiquinone + NADH + H+ + 4 H+ <=> Ubiquinol + NAD+ + 4 H+ (R11945, EC 7.1.1.2). Catalysed by NADH-quinone oxidoreductase subunit A: nuoA (XM1_3597); NADH-quinone oxidoreductase subunit B: nuoB (XM1_3596); NADH-quinone oxidoreductase subunit C: nuoC (XM1_3595); NADH-quinone oxidoreductase subunit D: nuoD (XM1_3594); NADH-quinone oxidoreductase subunit E: nuoE (XM1_3593); NADH-quinone oxidoreductase subunit F: nuoF (XM1_3592); NADH-quinone oxidoreductase subunit G: nuoG (XM1_3591); NADH-quinone oxidoreductase subunit H: nuoH (XM1_3590); NADH-quinone oxidoreductase subunit I: nuoI (XM1_3589); NADH-quinone oxidoreductase subunit J: nuoJ (XM1_3588); NADH-quinone oxidoreductase subunit K: nuoK (XM1_3587); NADH-quinone oxidoreductase subunit L: nuoL (XM1_3586); NADH-quinone oxidoreductase subunit M: nuoM (XM1_3585); NADH-quinone oxidoreductase subunit N: nuoN (XM1_3584).
  D-Ribose 5-phosphate <=> 5-Phospho-alpha-D-ribose 1-diphosphate. ATP + D-Ribose 5-phosphate <=> AMP + 5-Phospho-alpha-D-ribose 1-diphosphate (R01049, EC 2.7.6.1). Catalysed by ribose-phosphate pyrophosphokinase: prsA (XM1_0229).
  Thiosulfate <=> Sulfate. Thiosulfate + 5 H2O + 8 Ferricytochrome c <=> 2 Sulfate + 8 Ferrocytochrome c + 10 H+ (R10151). Catalysed by sulfur-oxidizing protein SoxY: XM1_0257, XM1_1764; sulfur-oxidizing protein SoxZ: XM1_0259, XM1_1763.
  Hydrogen sulfide <=> Sulfur. Hydrogen sulfide + 2 Ferricytochrome c <=> Sulfur + 2 Ferrocytochrome c + 2 H+ (R09499, EC 1.8.2.3). Catalysed by sulfide dehydrogenase [flavocytochrome c] flavoprotein chain: fccB (XM1_2729), fccB (XM1_2927); cytochrome subunit of sulfide dehydrogenase: XM1_2728, XM1_2926.
  2-Oxoadipate <=> Glutaryl-CoA. 2-Oxoadipate + CoA + NAD+ <=> Glutaryl-CoA + CO2 + NADH + H+ (R01933, EC 1.2.1.-). Catalysed by dihydrolipoyl dehydrogenase: lpd, lpdV; 2-oxoglutarate dehydrogenase E2 component (dihydrolipoamide succinyltransferase): sucB.
  Malonyl-[acyl-carrier protein] + Hexadecanoyl-[acp] <=> 3-Oxostearoyl-[acp]. Hexadecanoyl-[acp] + Malonyl-[acyl-carrier protein] <=> 3-Oxostearoyl-[acp] + Acyl-carrier protein + CO2 (R07762, EC 2.3.1.179, 2.3.1.41). Catalysed by 3-oxoacyl-[acyl-carrier-protein] synthase I: XM1_2495; 3-oxoacyl-[acyl-carrier-protein] synthase II: XM1_2498, fabF.
  3-Oxostearoyl-[acp] <=> (3R)-3-Hydroxyoctadecanoyl-[acyl-carrier protein]. 3-Oxostearoyl-[acp] + NADPH + H+ <=> (3R)-3-Hydroxyoctadecanoyl-[acyl-carrier protein] + NADP+ (R07763, EC 1.1.1.100). Catalysed by 3-oxoacyl-[acyl-carrier protein] reductase: XM1_2476, fabG, XM1_2906, XM1_3699.
  (3R)-3-Hydroxyoctadecanoyl-[acyl-carrier protein] <=> (2E)-Octadecenoyl-[acp]. (3R)-3-Hydroxyoctadecanoyl-[acyl-carrier protein] <=> (2E)-Octadecenoyl-[acp] + H2O (R07764, EC 2.3.1.-, 4.2.1.-). Catalysed by 3-hydroxyacyl-[acyl-carrier-protein] dehydratase: fabZ.
  (2E)-Octadecenoyl-[acp] <=> Octadecanoyl-[acyl-carrier protein]. (2E)-Octadecenoyl-[acp] + NADH + H+ <=> Octadecanoyl-[acyl-carrier protein] + NAD+ (R07765, EC 1.3.1.9). Catalysed by enoyl-[acyl-carrier protein] reductase I: fabI; enoyl-[acyl-carrier protein] reductase II: XM1_3829.
  CoA <=> Acyl-carrier protein. CoA + Apo-[acyl-carrier protein] <=> Adenosine 3',5'-bisphosphate + Acyl-carrier protein (R01625, EC 2.7.8.7, 2.7.8.-). Catalysed by holo-[acyl-carrier protein] synthase: acpS (XM1_3078); 4'-phosphopantetheinyl transferase: XM1_1983.
  Pantetheine 4'-phosphate <=> Dephospho-CoA. Dephospho-CoA + H2O <=> Pantetheine 4'-phosphate + AMP (R03036, EC 3.6.1.9). Catalysed by nucleoside triphosphate diphosphatase: mazG (XM1_3186).
  Acetyl-CoA <=> Malonyl-CoA. Malonyl-CoA <=> Acetyl-CoA + CO2 (R00233, EC 4.1.1.9). Catalysed by malonyl-CoA decarboxylase: matA (XM1_3644).
  Acetoacetyl-CoA <=> Acetoacetate. Succinyl-CoA + Acetoacetate <=> Succinate + Acetoacetyl-CoA (R00410, EC 2.8.3.5). Catalysed by 3-oxoacid CoA-transferase subunit A: atoD (XM1_2282); 3-oxoacid CoA-transferase subunit B: atoA (XM1_2281).
  Acetoacetyl-CoA <=> Acetoacetate. ATP + Acetoacetate + CoA <=> AMP + Diphosphate + Acetoacetyl-CoA (R01357, EC 6.2.1.16). Catalysed by acetoacetyl-CoA synthetase: acsA (XM1_0240).
  Acetoacetyl-CoA <=> (S)-3-Hydroxybutanoyl-CoA. (S)-3-Hydroxybutanoyl-CoA + NADP+ <=> Acetoacetyl-CoA + NADPH + H+ (R01976, EC 1.1.1.157). Catalysed by 3-hydroxybutyryl-CoA dehydrogenase: mmgB, XM1_2267, XM1_3406.
  (R)-3-Hydroxybutanoyl-CoA <=> Poly-beta-hydroxybutyrate. n (R)-3-Hydroxybutanoyl-CoA <=> Poly-beta-hydroxybutyrate + n CoA (R04254, EC 2.3.1.304). Catalysed by poly[(R)-3-hydroxyalkanoate] polymerase subunit PhaC: phbC (XM1_1599), XM1_4432.
  Poly-beta-hydroxybutyrate <=> (R)-3-((R)-3-Hydroxybutanoyloxy)butanoate. Poly-beta-hydroxybutyrate + H2O <=> Poly[(R)-3-hydroxybutanoate]x + (R)-3-((R)-3-Hydroxybutanoyloxy)butanoate (R05118, EC 3.1.1.75). Catalysed by poly(3-hydroxybutyrate) depolymerase: phaZ (XM1_0158).
  Propanoyl-CoA <=> Propanoyl phosphate. Propanoyl-CoA + Orthophosphate <=> Propanoyl phosphate + CoA (R00921, EC 2.3.1.8). Catalysed by phosphate acetyltransferase: XM1_3364.
  Propanoyl-CoA <=> (S)-Methylmalonyl-CoA. (S)-Methylmalonyl-CoA <=> Propanoyl-CoA + CO2 (R00923, EC 4.1.1.-). Catalysed by methylmalonyl-CoA decarboxylase: ygfG (XM1_3062).
  Methylmalonate <=> (R)-Methylmalonyl-CoA. Methylmalonate + CoA + ATP <=> (R)-Methylmalonyl-CoA + AMP + Diphosphate (R03383, EC 6.2.1.-). Catalysed by malonyl-CoA/methylmalonyl-CoA synthetase: XM1_1691.
  Propanoyl-CoA <=> 2-Methylacetoacetyl-CoA. Propanoyl-CoA + Acetyl-CoA <=> CoA + 2-Methylacetoacetyl-CoA (R00927, EC 2.3.1.16). Catalysed by acetyl-CoA acyltransferase: XM1_3884.
  2,5-Dichloro-4-oxohex-2-enedioate <=> 2,5-Dichloro-carboxymethylenebut-2-en-4-olide. 2,5-Dichloro-carboxymethylenebut-2-en-4-olide + H2O <=> 2,5-Dichloro-4-oxohex-2-enedioate (R06835, EC 3.1.1.45). Catalysed by carboxymethylenebutenolidase: XM1_0524.
  L-Glutamate <=> L-Glutamine. L-Glutamine + H2O <=> L-Glutamate + Ammonia (R00256, EC 3.5.1.2, 6.3.5.5). Catalysed by carbamoyl-phosphate synthase large subunit: XM1_0959, carB; carbamoyl-phosphate synthase small subunit: carA; phosphoribosylformylglycinamidine synthase subunit PurQ / glutaminase: purQ.
  L-Glutamate <=> D-Glutamate (R00260, EC 5.1.1.3). Catalysed by glutamate racemase: murI (XM1_1696), murI (XM1_4399).
  2-Oxoglutarate <=> L-Glutamate. 2 L-Glutamate + NADP+ <=> L-Glutamine + 2-Oxoglutarate + NADPH + H+ (R00114, EC 1.4.1.13). Catalysed by glutamate synthase (NADPH) large chain: gltB; glutamate synthase (NADPH) small chain: gltD, gltB.
  L-Glutamate <=> (S)-1-Pyrroline-5-carboxylate. (S)-1-Pyrroline-5-carboxylate + NAD+ + 2 H2O <=> L-Glutamate + NADH + H+ (R00707, EC 1.2.1.88). Catalysed by RHH-type transcriptional regulator, proline utilization regulon repressor / proline dehydrogenase / delta 1-pyrroline-5-carboxylate dehydrogenase: putA.
  2-Oxoglutarate <=> L-Glutamate. L-Glutamate + NAD+ + H2O <=> 2-Oxoglutarate + Ammonia + NADH + H+ (R00243, EC 1.4.1.2). Catalysed by glutamate dehydrogenase: gdhB (XM1_0880).
  (4R)-4-Hydroxy-2-oxoglutarate <=> L-erythro-4-Hydroxyglutamate. L-erythro-4-Hydroxyglutamate + 2-Oxoglutarate <=> (4R)-4-Hydroxy-2-oxoglutarate + L-Glutamate (R05052, EC 2.6.1.1). Catalysed by aspartate aminotransferase: aatA.
  L-erythro-4-Hydroxyglutamate <=> L-1-Pyrroline-3-hydroxy-5-carboxylate. L-1-Pyrroline-3-hydroxy-5-carboxylate + NAD+ + 2 H2O <=> L-erythro-4-Hydroxyglutamate + NADH + H+ (R04444, EC 1.2.1.88). Catalysed by RHH-type transcriptional regulator, proline utilization regulon repressor / proline dehydrogenase / delta 1-pyrroline-5-carboxylate dehydrogenase: putA.
  L-erythro-4-Hydroxyglutamate <=> L-1-Pyrroline-3-hydroxy-5-carboxylate. L-1-Pyrroline-3-hydroxy-5-carboxylate + NADP+ + 2 H2O <=> L-erythro-4-Hydroxyglutamate + NADPH + H+ (R04445, EC 1.2.1.88). Catalysed by RHH-type transcriptional regulator, proline utilization regulon repressor / proline dehydrogenase / delta 1-pyrroline-5-carboxylate dehydrogenase: putA.
